Cardiolipin Biosynthesis CL(22:5(7Z,10Z,13Z,16Z,19Z)/20:3(11Z,14Z,17Z)/18:0/16:0) (SMP0249387)

Organism: Homo sapiens
Category: Metabolite Pathway / Metabolic

Description
Cardiolipin (CL) is an important component of the inner mitochondrial membrane where it constitutes about 20% of the total lipid composition. It is essential for the optimal function of numerous enzymes that are involved in mitochondrial energy metabolism (Wikipedia). Cardiolipin biosynthesis occurs mainly in the mitochondria, but there also exists an alternative synthesis route for CDP-diacylglycerol that takes place in the endoplasmic reticulum. This second route may supplement this pathway. All membrane-localized enzymes are coloured dark green in the image. First, dihydroxyacetone phosphate (or glycerone phosphate) from glycolysis is used by the cytosolic enzyme glycerol-3-phosphate dehydrogenase [NAD(+)] to synthesize sn-glycerol 3-phosphate. Second, the mitochondrial outer membrane enzyme glycerol-3-phosphate acyltransferase esterifies an acyl-group to the sn-1 position of sn-glycerol 3-phosphate to form 1-acyl-sn-glycerol 3-phosphate (lysophosphatidic acid or LPA). Third, the enzyme 1-acyl-sn-glycerol-3-phosphate acyltransferase converts LPA into phosphatidic acid (PA or 1,2-diacyl-sn-glycerol 3-phosphate) by esterifying an acyl-group to the sn-2 position of the glycerol backbone. PA is then transferred to the inner mitochondrial membrane to continue cardiolipin synthesis. Fourth, magnesium-dependent phosphatidate cytidylyltransferase catalyzes the conversion of PA into CDP-diacylglycerol. Fifth, CDP-diacylglycerol--glycerol-3-phosphate 3-phosphatidyltransferase synthesizes phosphatidylglycerophosphate (PGP). Sixth, phosphatidylglycerophosphatase and protein-tyrosine phosphatase dephosphorylates PGP to form phosphatidylglycerol (PG). Last, cardiolipin synthase catalyzes the synthesis of cardiolipin by transferring a phosphatidyl group from a second CDP-diacylglycerol to PG. It requires a divalent metal cation cofactor.

Proteins
Glycerol-3-phosphate dehydrogenase [NAD(+)], cytoplasmic (GPD1, P21695); 1-Acyl-sn-glycerol-3-phosphate acyltransferase epsilon (AGPAT5, Q9NUQ2); Phosphatidate cytidylyltransferase 2 (CDS2, O95674); CDP-diacylglycerol--glycerol-3-phosphate 3-phosphatidyltransferase, mitochondrial (PGS1, Q32NB8); Phosphatidylglycerophosphatase and protein-tyrosine phosphatase 1 (PTPMT1, Q8WUK0); Cardiolipin synthase (CRLS1, Q9UJA2); Glycerol-3-phosphate acyltransferase

Genes in the diagram
GPAM

Metabolites
CDP-DG(18:0/16:0); Clupanodonoyl-CoA; Coenzyme A; Cytidine monophosphate; Cytidine triphosphate; Dihydroxyacetone phosphate; Eicosatrienoyl-CoA; Glycerol 3-phosphate; Hydrogen Ion; LysoPA(22:5(7Z,10Z,13Z,16Z,19Z)/0:0); NAD; NADH; PG(16:0/16:0); Phosphate; Pyrophosphate; Water

Reactions among these elements
1. Dihydroxyacetone phosphate + NADH => Glycerol 3-phosphate + NAD; catalyst: Glycerol-3-phosphate dehydrogenase [NAD(+)], cytoplasmic (GPD1)
2. Clupanodonoyl-CoA + Glycerol 3-phosphate => Coenzyme A + LysoPA(22:5(7Z,10Z,13Z,16Z,19Z)/0:0); catalyst: Glycerol-3-phosphate acyltransferase (GPAM)

References
PMID 16678169, PMID 21173190, PMID 22409430, PMID 16460752, PMID 24549054, PMID 7772607, PMID 14702039, PMID 17974005